One subsystem of Path2Models BMID000000140374, a genome-scale metabolic model of Pantoea ananatis (strain LMG 20103): 3 reactions and 4 genes.
The model assigns no subsystems; reactions are grouped by the KEGG pathway of their KEGG reaction, so a group may be only a fragment of its pathway. Arrows are two-way because the pipeline did not curate directions.

1. ATP:D-glucose 6-phosphotransferase, EC 2.7.1.1, 2.7.1.2
   H(+) + beta-D-glucose 6-phosphate(2-) + ADP <-> ATP + D-glucopyranose  (intracellular)
   Genes: PANA_2744

2. FMNH2:NADP+ oxidoreductase, EC 1.5.1.-, 1.5.1.29, 1.5.1.38, 1.5.1.39
   2 H(+) + flavin mononucleotide + NADPH <-> FMNH2 + NADP(+)  (intracellular)
   Genes: PANA_1378 or PANA_0199 or MetaCyc_GJNK_1426_MONOMER

3. FMNH2:NAD+ oxidoreductase, EC 1.5.1.-, 1.5.1.29, 1.5.1.39, 1.5.1.41, 1.5.1.42
   2 H(+) + NADH(2-) + flavin mononucleotide <-> FMNH2 + NAD(+)  (intracellular)
   Genes: PANA_0199 or PANA_1378

Subsystem: Butirosin and neomycin biosynthesis